# Cardiolipin Biosynthesis CL(16:1(9Z)/18:1(11Z)/18:1(11Z)/22:6(4Z,7Z,10Z,13Z,16Z,19Z)) (SMP0077851, PW078867)

Organism: Bos taurus
Category: Metabolic

## Reactions and transport
1. NADH + Dihydroxyacetone phosphate + Hydrogen Ion => NAD + Glycerol 3-phosphate; catalyst: Glycerol-3-phosphate dehydrogenase [NAD(+)], cytoplasmic (GPD1)
2. Palmitoleyl-CoA + Glycerol 3-phosphate => Coenzyme A + LPA(16:1(9Z)/0:0); catalyst: Dihydroxyacetone phosphate acyltransferase (GNPAT)
3. LPA(16:1(9Z)/0:0) + cis-Vaccenoyl-CoA => Coenzyme A + PA(16:1(9Z)/18:1(11Z)); catalyst: 1-acyl-sn-glycerol-3-phosphate acyltransferase delta (AGPAT4)
4. Transport: PA(16:1(9Z)/18:1(11Z)) [Mitochondrial Outer Membrane] => PA(16:1(9Z)/18:1(11Z)) [Mitochondrial Inner Membrane]
5. PA(16:1(9Z)/18:1(11Z)) + Cytidine triphosphate => CDP-DG(16:1(9Z)/18:1(11Z)) + Pyrophosphate; catalyst: Phosphatidate cytidylyltransferase 2 (CDS2); EC 2.7.7.41
6. CDP-DG(16:1(9Z)/18:1(11Z)) + Glycerol 3-phosphate => Cytidine monophosphate + PGP(16:1(9Z)/18:1(11Z)); catalyst: CDP-diacylglycerol--glycerol-3-phosphate 3-phosphatidyltransferase, mitochondrial (PGS1); EC 2.7.8.5
7. Water + PGP(16:1(9Z)/18:1(11Z)) => PG(16:1(9Z)/18:1(11Z)) + Phosphate; catalyst: Protein tyrosine phosphatase, mitochondrial 1 (PTPMT1)
8. PG(16:1(9Z)/18:1(11Z)) + CDP-DG(18:1(11Z)/22:6(4Z,7Z,10Z,13Z,16Z,19Z)) => Cytidine monophosphate + CL(16:1(9Z)/18:1(11Z)/18:1(11Z)/22:6(4Z,7Z,10Z,13Z,16Z,19Z)); catalyst: CRLS1 protein (CRLS1)

## Linked pathways
Glycolysis via Dihydroxyacetone phosphate

## Proteins
Glycerol-3-phosphate dehydrogenase [NAD(+)], cytoplasmic (GPD1, Q5EA88); Phosphatidate cytidylyltransferase 2 (CDS2, A0JNC1); Dihydroxyacetone phosphate acyltransferase (GNPAT, A4IF87); CDP-diacylglycerol--glycerol-3-phosphate 3-phosphatidyltransferase, mitochondrial (PGS1, Q2KJ28); CRLS1 protein (CRLS1, A5PJS7); Protein tyrosine phosphatase, mitochondrial 1 (PTPMT1, Q2NKZ7); 1-acyl-sn-glycerol-3-phosphate acyltransferase delta (AGPAT4, Q5E9R2)

## Metabolites
CDP-DG(16:1(9Z)/18:1(11Z)); CDP-DG(18:1(11Z)/22:6(4Z,7Z,10Z,13Z,16Z,19Z)); CL(16:1(9Z)/18:1(11Z)/18:1(11Z)/22:6(4Z,7Z,10Z,13Z,16Z,19Z)); Coenzyme A; Cytidine monophosphate; Cytidine triphosphate; Dihydroxyacetone phosphate; Glycerol 3-phosphate; Hydrogen Ion; LPA(16:1(9Z)/0:0); NAD; NADH; PA(16:1(9Z)/18:1(11Z)); PG(16:1(9Z)/18:1(11Z)); PGP(16:1(9Z)/18:1(11Z)); Palmitoleyl-CoA; Phosphate; Pyrophosphate; Water; cis-Vaccenoyl-CoA

## Summary
Cardiolipin (CL) is an important component of the inner mitochondrial membrane where it constitutes about 20% of the total lipid composition. It is essential for the optimal function of numerous enzymes that are involved in mitochondrial energy metabolism. (Wikipedia) Cardiolipin biosynthesis occurs mainly in the mitochondria, but there also exists an alternative synthesis route for CDP-diacylglycerol that takes place in the endoplasmic reticulum. This second route may supplement this pathway. All membrane-localized enzymes are coloured dark green in the image. First, dihydroxyacetone phosphate (or glycerone phosphate) from glycolysis is used by the cytosolic enzyme glycerol-3-phosphate dehydrogenase [NAD(+)] to synthesize sn-glycerol 3-phosphate. Second, the mitochondrial outer membrane enzyme glycerol-3-phosphate acyltransferase esterifies an acyl-group to the sn-1 position of sn-glycerol 3-phosphate to form 1-acyl-sn-glycerol 3-phosphate (lysophosphatidic acid or LPA). Third, the enzyme 1-acyl-sn-glycerol-3-phosphate acyltransferase converts LPA into phosphatidic acid (PA or 1,2-diacyl-sn-glycerol 3-phosphate) by esterifying an acyl-group to the sn-2 position of the glycerol backbone. PA is then transferred to the inner mitochondrial membrane to continue cardiolipin synthesis. Fourth, magnesium-dependent phosphatidate cytidylyltransferase catalyzes the conversion of PA into CDP-diacylglycerol. Fifth, CDP-diacylglycerol--glycerol-3-phosphate 3-phosphatidyltransferase synthesizes phosphatidylglycerophosphate (PGP). Sixth, phosphatidylglycerophosphatase and protein-tyrosine phosphatase dephosphorylates PGP to form phosphatidylglycerol (PG). Last, cardiolipin synthase catalyzes the synthesis of cardiolipin by transferring a phosphatidyl group from a second CDP-diacylglycerol to PG. It requires a divalent metal cation cofactor.